N-glycan degradation in Pseudomonas aeruginosa PACS2
Subsystem of AGORA2 Pseudomonas aeruginosa PACS2, a genome-scale metabolic model of Pseudomonas aeruginosa PACS2, version 2.01. It holds 5 reactions and 4 genes.
Reactions are grouped by the subsystem they have in other AGORA2 strains.

1. CMP-N-acetylneuraminate:alpha-N-acetylneuraminyl-2,3-beta-D-galactoside alpha-2,8-N-acetylneuraminyltransferase (ANANBGANANT)
   CMP-N-acetyl-beta-neuraminate(2-) + alpha-N-acetylneuraminosyl-(2->3)-beta-D-galactosyl-(1->4)-beta-D-glucosylceramide(1-) <-> CMP + GD3 + H+  (cytoplasm)
   Genes: A0K_RS24385

2. CMP-N-acetylneuraminate:alpha-N-acetylneuraminyl-2,3-beta-D-galactoside alpha-2,8-N-acetylneuraminyltransferase (ANANGAANT)
   alpha-N-Acetylneuraminyl-2,3-beta-D-galactosyl-R + CMP-N-acetyl-beta-neuraminate(2-) <-> alpha-N-Acetylneuraminyl-2,8-alpha-N-acetylneuraminyl-2,3-beta-D- galactosyl-R + CMP + H+  (cytoplasm)
   Genes: A0K_RS24385

3. Acylneuraminyl hydrolase (ANH)
   N-acetylneuraminate + GT1b <-> GQ1 + H2O  (cytoplasm)
   Genes: WP_009876227.1

4. Acylneuraminyl hydrolase (ANMNLH)
   N-acetylneuraminate + D-galactosyl-N-acylsphingosine + H+ <-> N-Acetylneuraminyl-Galactosylceramide + H2O  (cytoplasm)
   Genes: WP_009876227.1

5. UDP-alpha-D-galactose:D-galactosyl-(1->4)-beta-D-glucosyl-R 3-beta-galactosyltransferase (GALGGT)
   D-Galactosyl-1,4-beta-D-glucosyl-R + UDP-D-galactose(2-) <-> D-Galactosyl-1,3-beta-D-galactosyl-1,4-beta-D-glucosyl-R + H+ + UDP  (cytoplasm)
   Genes: A0K_RS22320 or WP_009876918.1

Genes: A0K_RS24385, WP_009876227.1, A0K_RS22320, WP_009876918.1